One subsystem of EMBL GEMs Lactobacillus antri DSM 16041, a genome-scale metabolic model of Lactobacillus antri DSM 16041: 10 reactions and 8 genes.
The model file names no subsystems; reactions are grouped by the subsystem or pathway that their identifiers have in BiGG, VMH, KEGG or MetaCyc, so a group may be only a fragment of its pathway.

1. Cadmium (+2) transport in via permease (no H+)
   Cadmium [periplasm] → Cadmium [cytosol]

2. Chloride transport out via proton antiport (2:1) (periplasm)
   H+ [cytosol] + 2 Chloride [periplasm] → 2 Chloride [cytosol] + H+ [periplasm]
   Genes: WP_007124334.1

3. Cobalt (Co+2) ABC transporter (periplasm)
   ATP [cytosol] + Co2+ [cytosol] + H2O [cytosol] → ADP [cytosol] + H+ [cytosol] + Phosphate [cytosol] + Co2+ [periplasm]
   Genes: WP_007124598.1

4. Copper (Cu+2) ABC transporter (periplasm), EC 3.6.3.4
   ATP [cytosol] + Cu2+ [cytosol] + H2O [cytosol] → ADP [cytosol] + H+ [cytosol] + Phosphate [cytosol] + Cu2+ [periplasm]
   Genes: WP_007123983.1

5. Iron (II) transport via ABC system (periplasm)
   ATP [cytosol] + H2O [cytosol] + Fe2+ [periplasm] → ADP [cytosol] + Fe2+ [cytosol] + H+ [cytosol] + Phosphate [cytosol]
   Genes: WP_007123973.1 or WP_007124120.1

6. Hydrogen sulfide oxidation
   Hydrogen sulfide + 2 O2 → 2 H+ + Sulfate  (cytosol)

7. Ammonia reversible transport (periplasm)
   Ammonium [periplasm] ⇌ Ammonium [cytosol]
   Genes: none (spontaneous)

8. Zinc (Zn+2) transport via ABC system (periplasm), EC 3.6.3.5
   ATP [cytosol] + H2O [cytosol] + Zinc [periplasm] → ADP [cytosol] + H+ [cytosol] + Phosphate [cytosol] + Zinc [cytosol]
   Genes: WP_007124875.1 and WP_007124877.1 and WP_040458835.1

9. Manganese (Mn+2) transport out via proton antiport (periplasm)
   Mn2+ [cytosol] + H+ [periplasm] → H+ [cytosol] + Mn2+ [periplasm]

10. Manganese Mn2 transport via ABC system periplasm, EC 3.6.3.35
   ATP [cytosol] + H2O [cytosol] + Mn2+ [periplasm] → ADP [cytosol] + H+ [cytosol] + Mn2+ [cytosol] + Phosphate [cytosol]
   Genes: WP_007124875.1 and WP_007124877.1 and WP_040458835.1

Genes: WP_007124334.1, WP_007124598.1, WP_007123983.1, WP_007123973.1, WP_007124120.1, WP_007124875.1, WP_007124877.1, WP_040458835.1

Subsystem: Inorganic Ion Transport and Metabolism